Nitrogen metabolism in Roseobacter denitrificans (strain ATCC 33942 / OCh 114)
Subsystem of Path2Models BMID000000141474, a genome-scale metabolic model of Roseobacter denitrificans (strain ATCC 33942 / OCh 114). It holds 25 reactions and 54 genes.
The model assigns no subsystems; reactions are grouped by the KEGG pathway of their KEGG reaction, so a group may be only a fragment of its pathway. Arrows are two-way because the pipeline did not curate directions.

1. L-Glutamate:ammonia ligase (ADP-forming) (MNXR32767_i), EC 6.3.1.2
   H(+) + L-glutamine zwitterion + ADP + phosphate <-> NH4(+) + ATP + L-glutamate  (intracellular)
   Genes: RD1_1497 or RD1_1892 or RD1_1894 or RD1_2173 or RD1_2569 or RD1_4250 or RD1_2684 or MetaCyc_GJIZ_1409_MONOMER or MetaCyc_GJIZ_1786_MONOMER or MetaCyc_GJIZ_1788_MONOMER or MetaCyc_GJIZ_2424_MONOMER or MetaCyc_GJIZ_4004_MONOMER

2. L-Glutamate:NADP+ oxidoreductase (transaminating) (MNXR31609_i), EC 1.4.1.13
   H(+) + 2-oxoglutarate + L-glutamine zwitterion + NADPH <-> NADP(+) + 2 L-glutamate  (intracellular)
   Genes: RD1_0060 or RD1_0063 or RD1_3104 or RD1_1787 or RD1_2450 or RD1_3892 or RD1_3849 or MetaCyc_GJIZ_78_MONOMER or MetaCyc_GJIZ_55_MONOMER or MetaCyc_GJIZ_58_MONOMER or MetaCyc_GJIZ_2921_MONOMER or MetaCyc_GJIZ_4005_MONOMER

3. L-glutamate:NAD+ oxidoreductase (transaminating) (MNXR31608_i), EC 1.4.1.14
   H(+) + NADH(2-) + 2-oxoglutarate + L-glutamine zwitterion <-> NAD(+) + 2 L-glutamate  (intracellular)
   Genes: RD1_0060 or RD1_0063 or RD1_3104 or RD1_1787 or RD1_2450 or RD1_3892 or RD1_3849 or MetaCyc_GJIZ_78_MONOMER

4. L-glutamate:NAD+ oxidoreductase (deaminating) (MNXR32818_i), EC 1.4.1.2, 1.4.1.3, 1.4.1.4
   H2O + NAD(+) + L-glutamate <-> H(+) + NADH(2-) + NH4(+) + 2-oxoglutarate  (intracellular)
   Genes: RD1_1787 or RD1_2450 or RD1_0060 or RD1_0063 or RD1_3104 or RD1_3892

5. L-Glutamate:NADP+ oxidoreductase (deaminating) (MNXR33333_i), EC 1.4.1.13, 1.4.1.2, 1.4.1.3, 1.4.1.4
   H2O + NADP(+) + L-glutamate <-> H(+) + NH4(+) + 2-oxoglutarate + NADPH  (intracellular)
   Genes: RD1_1787 or RD1_2450 or RD1_0060 or RD1_0063 or RD1_3104 or RD1_3892 or MetaCyc_GJIZ_78_MONOMER or MetaCyc_GJIZ_55_MONOMER or MetaCyc_GJIZ_58_MONOMER or MetaCyc_GJIZ_2310_MONOMER or MetaCyc_GJIZ_2921_MONOMER or MetaCyc_GJIZ_4005_MONOMER or MetaCyc_GJIZ_1684_MONOMER

6. L-glutamate:ferredoxin oxidoreductase (transaminating) (MNXR35431_i), EC 1.4.7.1
   2 H(+) + 2 reduced ferredoxin + 2-oxoglutarate + L-glutamine zwitterion <-> 2 oxidized ferredoxin + 2 L-glutamate  (intracellular)
   Genes: MetaCyc_GJIZ_78_MONOMER

7. nitrite:ferredoxin oxidoreductase (MNXR7602_i), EC 1.7.7.2
   nitrite + 2 oxidized ferredoxin + H2O <-> 2 reduced ferredoxin + nitrate  (intracellular)
   Genes: RD1_2442 or RD1_2443 or RD1_2444 or RD1_2445 or RD1_4166

8. Ammonia:ferredoxin oxidoreductase (MNXR56716_i), EC 1.7.7.1
   7 H(+) + nitrite + 6 reduced ferredoxin <-> NH4(+) + 6 oxidized ferredoxin + 2 H2O  (intracellular)
   Genes: RD1_4167 or RD1_4168

9. Formamide amidohydrolase (MNXR2273_i), EC 3.5.1.49
   formamide + H2O <-> NH4(+) + formate  (intracellular)
   Genes: RD1_1494 or RD1_3602 or MetaCyc_GJIZ_1406_MONOMER or MetaCyc_GJIZ_3396_MONOMER

10. ammonia:NAD+ oxidoreductase (MNXR7368_i), EC 1.7.1.10, 1.7.99.1
   2 H(+) + NADH(2-) + hydroxylamine <-> NH4(+) + H2O + NAD(+)  (intracellular)
   Genes: RD1_1565 or RD1_1573

11. NIRBD-RXN.c (MNXR55793_i), EC 1.6.6.-, 1.7.1.4
   5 H(+) + 3 NADH(2-) + nitrite <-> NH4(+) + 2 H2O + 3 NAD(+)  (intracellular)
   Genes: RD1_4167 or RD1_4168

12. nitrite:NAD+ oxidoreductase (MNXR10236_i), EC 1.17.3.2, 1.7.1.1, 1.7.1.2
   H(+) + NADH(2-) + nitrate <-> nitrite + H2O + NAD(+)  (intracellular)
   Genes: RD1_2442 or RD1_2443 or RD1_2444 or RD1_2445 or RD1_4166

13. nitrous-oxide:NAD+ oxidoreductase (MNXR3817_i), EC 1.7.1.14, 1.7.2.5, 1.7.99.7
   H2O + dinitrogen oxide + NAD(+) <-> H(+) + NADH(2-) + 2 nitric oxide  (intracellular)
   Genes: RD1_1561 or RD1_1562

14. nitric-oxide:ferricytochrome-c oxidoreductase (MNXR14661_i), EC 1.7.2.1
   H2O + nitric oxide + ferricytochrome c <-> H(+) + nitrite + ferrocytochrome c  (intracellular)
   Genes: RD1_1565 or RD1_1567 or RD1_1568 or RD1_1573

15. nitrogen:ferricytochrome-c oxidoreductase (N2O-forming) (MNXR59403_i), EC 1.7.2.4
   H2O + 2 ferricytochrome c + dinitrogen <-> 2 H(+) + 2 ferrocytochrome c + dinitrogen oxide  (intracellular)
   Genes: RD1_1547

16. nitrous-oxide:ferricytochrome-c oxidoreductase (MNXR14561_i), EC 1.7.2.5
   H2O + 2 ferricytochrome c + dinitrogen oxide <-> 2 H(+) + 2 nitric oxide + 2 ferrocytochrome c  (intracellular)
   Genes: RD1_1561 or RD1_1562

17. ammonia:ferricytochrome-c oxidoreductase (MNXR16264_i), EC 1.7.2.2
   6 H(+) + nitrite + 6 ferrocytochrome c <-> NH4(+) + 2 H2O + 6 ferricytochrome c  (intracellular)
   Genes: RD1_4167 or RD1_4168

18. Nitrite reductase (NAD(P)H) (MNXR55794_i), EC 1.7.1.4
   5 H(+) + nitrite + 3 NADPH <-> NH4(+) + 2 H2O + 3 NADP(+)  (intracellular)
   Genes: RD1_4167 or RD1_4168 or MetaCyc_GJIZ_3925_MONOMER or MetaCyc_GJIZ_3926_MONOMER

19. nitrite:NADP+ oxidoreductase (MNXR6576_i), EC 1.7.1.1, 1.7.1.2, 1.7.1.3
   H(+) + nitrate + NADPH <-> nitrite + H2O + NADP(+)  (intracellular)
   Genes: RD1_2442 or RD1_2443 or RD1_2444 or RD1_2445 or RD1_4166

20. nitrous-oxide:NADP+ oxidoreductase (MNXR9366_i), EC 1.7.1.14, 1.7.2.5
   H2O + NADP(+) + dinitrogen oxide <-> H(+) + 2 nitric oxide + NADPH  (intracellular)
   Genes: RD1_1561 or RD1_1562 or MetaCyc_GJIZ_1464_MONOMER

21. nitric-oxide:oxidized azurin oxidoreductase (MNXR59187_i), EC 1.7.2.1
   H2O + nitric oxide + an oxidized azurin <-> H(+) + nitrite + a reduced azurin  (intracellular)
   Genes: RD1_1565 or RD1_1567 or RD1_1568 or RD1_1573

22. nitrite:acceptor oxidoreductase (MNXR56726_i), EC 1.7.99.4
   nitrite + H2O + an oxidized electron acceptor <-> nitrate + AH2  (intracellular)
   Genes: RD1_2442 or RD1_2443 or RD1_2444 or RD1_2445 or RD1_4166 or MetaCyc_GJIZ_2302_MONOMER or MetaCyc_GJIZ_2303_MONOMER or MetaCyc_GJIZ_2304_MONOMER or MetaCyc_GJIZ_2305_MONOMER or MetaCyc_GJIZ_3924_MONOMER

23. R09808 (MNXR19022_i), EC 1.7.1.14
   dinitrogen oxide + dinitrogen <-> hydrogen azide + nitric oxide  (intracellular)
   Genes: RD1_1561 or RD1_1562

24. R09809 (MNXR19023_i), EC 1.7.1.14
   H2O + dinitrogen oxide <-> NH4(+) + nitric oxide  (intracellular)
   Genes: RD1_1561 or RD1_1562

25. carbonate hydro-lyase (carbon-dioxide-forming) (MNXR2856_i), EC 1.6.5.4, 4.2.1.1
   H(+) + bicarbonate <-> CO(2) + H2O  (intracellular)
   Genes: RD1_0312 or MetaCyc_GJIZ_296_MONOMER

Genes: RD1_0060, RD1_0063, RD1_3104, RD1_1787, RD1_2450, RD1_3892, RD1_3849, MetaCyc_GJIZ_78_MONOMER, MetaCyc_GJIZ_55_MONOMER, MetaCyc_GJIZ_58_MONOMER, MetaCyc_GJIZ_2921_MONOMER, MetaCyc_GJIZ_4005_MONOMER, MetaCyc_GJIZ_2310_MONOMER, MetaCyc_GJIZ_1684_MONOMER, RD1_1497, RD1_1892, RD1_1894, RD1_2173, RD1_2569, RD1_4250, RD1_2684, MetaCyc_GJIZ_1409_MONOMER, MetaCyc_GJIZ_1786_MONOMER, MetaCyc_GJIZ_1788_MONOMER, MetaCyc_GJIZ_2424_MONOMER, MetaCyc_GJIZ_4004_MONOMER, RD1_1494, RD1_3602, MetaCyc_GJIZ_1406_MONOMER, MetaCyc_GJIZ_3396_MONOMER, RD1_2442, RD1_2443, RD1_2444, RD1_2445, RD1_4166, MetaCyc_GJIZ_2302_MONOMER, MetaCyc_GJIZ_2303_MONOMER, MetaCyc_GJIZ_2304_MONOMER, MetaCyc_GJIZ_2305_MONOMER, MetaCyc_GJIZ_3924_MONOMER, RD1_1565, RD1_1573, RD1_4167, RD1_4168, MetaCyc_GJIZ_3925_MONOMER, MetaCyc_GJIZ_3926_MONOMER, RD1_1567, RD1_1568, RD1_1547, RD1_0312, MetaCyc_GJIZ_296_MONOMER, RD1_1561, RD1_1562, MetaCyc_GJIZ_1464_MONOMER